iSyn706 (extrevaro/CYANICA): Sulfur Cysteine and methionine metabolism
Organism: an organism or community that the file does not name
19 reactions.

- Acetyl-CoA + L-Homoserine → Coenzyme A + O Acetyl L homoserine in the cytoplasm. homoserine O-trans-acetylase (EC 2.3.1.31), no gene assigned.
- Hydrogen sulfide + O Acetyl L homoserine → H+ + Acetate + L-Homocysteine in the cytoplasm. O-Acetyl-L-homoserine acetate-lyase (adding methanethiol), no gene assigned.
- L-Homocysteine + 5-Methyltetrahydrofolate → H+ + 5,6,7,8-Tetrahydrofolate + L-Methionine in the cytoplasm. methionine synthase irreversible (EC 2.1.1.13), no gene assigned.
- H2O + ATP + L-Methionine → Diphosphate + Phosphate + S-Adenosyl-L-methionine in the cytoplasm. methionine adenosyltransferase (EC 2.5.1.6), no gene assigned.
- S-Adenosyl-L-methionine + DNA → H+ + S-Adenosyl-L-homocysteine + DNA 5-methylcytosine in the cytoplasm. DNA (cytosine-5-)-methyltransferase, no gene assigned.
- H2O + S-Adenosyl-L-homocysteine → Adenosine + L-Homocysteine in the cytoplasm. adenosylhomocysteinase (EC 3.3.1.1), no gene assigned.
- ATP + L-Methionine + tRNA(Met) → Diphosphate + AMP + L-Methionyl-tRNA (Met) in the cytoplasm. Methionyl-tRNA synthetase (EC 6.1.1.10), no gene assigned.
- 10-Formyltetrahydrofolate + L-Methionyl-tRNA (Met) → H+ + 5,6,7,8-Tetrahydrofolate + N-Formylmethionyl-tRNA in the cytoplasm. Methionyl-tRNA formyltransferase (EC 2.1.2.9), no gene assigned.
- Phosphate + 5-Methylthioadenosine → Adenine + 5-Methylthio-5-deoxy-D-ribose 1-phosphate in the cytoplasm. 5'-methylthioadenosine phosphorylase (EC 2.4.2.28), no gene assigned.
- 5-Methylthio-5-deoxy-D-ribose 1-phosphate → 5-Methylthio-5-deoxy-D-ribulose 1-phosphate in the cytoplasm. 5-methylthioribose-1-phosphate isomerase (EC 5.3.1.23), no gene assigned.
- H+ + ATP + Sulfate → Diphosphate + Adenosine 5'-phosphosulfate in the cytoplasm. sulfate adenylyltransferase (EC 2.7.7.4), no gene assigned.
- ATP + Adenosine 5'-phosphosulfate → H+ + ADP + 3'-Phosphoadenylyl sulfate in the cytoplasm. adenylyl-sulfate kinase (EC 2.7.1.25), no gene assigned.
- 3'-Phosphoadenylyl sulfate + Reduced thioredoxin → 2 H+ + Adenosine 3',5'-bisphosphate + Oxidized thioredoxin + Sulfite in the cytoplasm. phosphoadenylyl-sulfate reductase (thioredoxin) (EC 1.8.4.8), no gene assigned.
- H2O + Adenosine 3',5'-bisphosphate → Phosphate + AMP in the cytoplasm. 3',5'-bisphosphate nucleotidase (EC 3.1.3.7, 3.1.3.97), no gene assigned.
- 8 H+ + 6 fdxr-2_2 + Sulfite → 3 H2O + Hydrogen sulfide + 6 fdxo-2_2 in the cytoplasm. ferredoxin-sulfite reductase (EC 1.8.7.1), no gene assigned.
- O-Acetyl-L-serine + Hydrogen sulfide → H+ + Acetate + L-Cysteine in the cytoplasm. cysteine synthase (EC 2.5.1.47, 2.5.1.65), no gene assigned.
- 2-Oxoglutarate + L-Cysteine ⇌ L-Glutamate + Mercaptopyruvate in the cytoplasm. cysteine transaminase (EC 2.6.1.1, 2.6.1.3), no gene assigned.
- ATP + L-Cysteine + tRNA(Cys) → Diphosphate + AMP + L-Cysteinyl-tRNA(Cys) in the cytoplasm. Cysteinyl-tRNA synthetase (EC 6.1.1.15, 6.1.1.16), no gene assigned.
- Acetyl-CoA + L-Serine → Coenzyme A + O-Acetyl-L-serine in the cytoplasm. serine O-acetyltransferase, irreversible, no gene assigned.